Path2Models BMID000000140844: Glycolysis / Gluconeogenesis
Organism: Owenweeksia hongkongensis (strain DSM 17368 / JCM 12287 / NRRL B-23963)
29 reactions and 55 genes.
The model assigns no subsystems; reactions are grouped by the KEGG pathway of their KEGG reaction, so a group may be only a fragment of its pathway. Arrows are two-way because the pipeline did not curate directions.

1. D-fructose-1,6-bisphosphate D-glyceraldehyde-3-phosphate-lyase (glycerone-phosphate-forming), EC 4.1.2.13
   D-fructofuranose 1,6-bisphosphate(4-) <-> D-glyceraldehyde 3-phosphate + glycerone phosphate  (intracellular)
   Genes: Oweho_1514 or MetaCyc_GHWV_1514_MONOMER
   KEGG R01068, R01070

2. D-glyceraldehyde-3-phosphate:NAD+ oxidoreductase (phosphorylating), EC 1.2.1.12, 1.2.1.13, 1.2.1.59
   H(+) + NADH(2-) + 3-phosphonato-D-glyceroyl phosphate(4-) <-> D-glyceraldehyde 3-phosphate + NAD(+) + phosphate  (intracellular)
   Genes: Oweho_1015 or Oweho_1330 or Oweho_3507 or MetaCyc_GHWV_1015_MONOMER
   KEGG R01061

3. D-glyceraldehyde-3-phosphate aldose-ketose-isomerase, EC 5.3.1.1
   glycerone phosphate <-> D-glyceraldehyde 3-phosphate  (intracellular)
   Genes: Oweho_3349 or MetaCyc_GHWV_3348_MONOMER
   KEGG R01015

4. D-glyceraldehyde-3-phosphate:NADP+ oxidoreductase (phosphorylating), EC 1.2.1.13, 1.2.1.59
   H(+) + 3-phosphonato-D-glyceroyl phosphate(4-) + NADPH <-> NADP(+) + D-glyceraldehyde 3-phosphate + phosphate  (intracellular)
   Genes: Oweho_1015 or Oweho_1330 or Oweho_3507 or MetaCyc_GHWV_1015_MONOMER
   KEGG R01063

5. D-glyceraldehyde 3-phosphate:NADP+ oxidoreductase, EC 1.2.1.9
   H2O + NADP(+) + D-glyceraldehyde 3-phosphate <-> 2 H(+) + 3-phospho-D-glycerate + NADPH  (intracellular)
   Genes: MetaCyc_GHWV_1015_MONOMER
   KEGG R01058

6. 2-Phospho-D-glycerate 2,3-phosphomutase, EC 5.4.2.1, 5.4.2.4
   3-phospho-D-glycerate <-> 2-phospho-D-glycerate  (intracellular)
   Genes: Oweho_3123 or MetaCyc_GHWV_3122_MONOMER
   KEGG R01518

7. 2-phospho-D-glycerate hydro-lyase (phosphoenolpyruvate-forming), EC 4.2.1.11
   H2O + phosphoenolpyruvate <-> 2-phospho-D-glycerate  (intracellular)
   Genes: Oweho_3088 or MetaCyc_GHWV_3087_MONOMER
   KEGG R00658

8. ATP:3-phospho-D-glycerate 1-phosphotransferase, EC 2.7.2.3
   3-phosphonato-D-glyceroyl phosphate(4-) + ADP <-> 3-phospho-D-glycerate + ATP  (intracellular)
   Genes: Oweho_2346 or MetaCyc_GHWV_2345_MONOMER
   KEGG R01512

9. enzyme N6-(dihydrolipoyl)lysine:NAD+ oxidoreductase, EC 1.8.1.4
   H(+) + NADH(2-) + Enzyme N6-(lipoyl)lysine <-> dihydrolipoylprotein + NAD(+)  (intracellular)
   Genes: Oweho_0219 or Oweho_1797 or Oweho_0996 or Oweho_1961 or Oweho_1963 or Oweho_2023 or Oweho_2024 or Oweho_1124 or Oweho_2228 or Oweho_1765 or Oweho_1766 or Oweho_2969
   KEGG R07618

10. acetyl-CoA:enzyme N6-(dihydrolipoyl)lysine S-acetyltransferase, EC 2.3.1.12
   dihydrolipoylprotein + acetyl-CoA(4-) <-> CoA + [Dihydrolipoyllysine-residue acetyltransferase] S-acetyldihydrolipoyllysine  (intracellular)
   Genes: Oweho_1765 or Oweho_0219 or Oweho_1766 or Oweho_1797 or Oweho_2969
   KEGG R02569

11. R03270, EC 1.2.4.1
   H(+) + [Dihydrolipoyllysine-residue acetyltransferase] S-acetyldihydrolipoyllysine + Thiamine diphosphate <-> 2-Hydroxyethyl-ThPP + Enzyme N6-(lipoyl)lysine  (intracellular)
   Genes: Oweho_1766 or Oweho_2969 or Oweho_0219 or Oweho_1765 or Oweho_1797
   KEGG R03270

12. pyruvate:thiamin diphosphate acetaldehydetransferase (decarboxylating), EC 1.2.4.1, 2.2.1.6, 4.1.1.1
   H(+) + H(+) + pyruvate + Thiamine diphosphate <-> CO(2) + 2-Hydroxyethyl-ThPP  (intracellular)
   Genes: Oweho_1766 or Oweho_2969 or Oweho_0219 or Oweho_1765 or Oweho_1797 or MetaCyc_GHWV_955_MONOMER or MetaCyc_GHWV_1124_MONOMER or MetaCyc_GHWV_1765_MONOMER or MetaCyc_GHWV_2055_MONOMER or MetaCyc_GHWV_2227_MONOMER or MetaCyc_GHWV_2922_MONOMER or MetaCyc_GHWV_2968_MONOMER
   KEGG R00014

13. ATP:oxaloacetate carboxy-lyase (transphosphorylating;phosphoenolpyruvate-forming), EC 4.1.1.49
   CO(2) + ADP + phosphoenolpyruvate <-> ATP + oxaloacetate  (intracellular)
   Genes: Oweho_3163 or MetaCyc_GHWV_3162_MONOMER
   KEGG R00341

14. GTP:oxaloacetate carboxy-lyase (adding GTP;phosphoenolpyruvate-forming), EC 4.1.1.32
   H(+) + oxaloacetate + GTP <-> CO(2) + GDP(2-) + phosphoenolpyruvate  (intracellular)
   Genes: Oweho_3163
   KEGG R00431

15. pyruvate:ferredoxin 2-oxidoreductase (CoA-acetylating), EC 1.2.7.-, 1.2.7.1
   H(+) + CO(2) + reduced ferredoxin + acetyl-CoA(4-) <-> CoA + oxidized ferredoxin + pyruvate  (intracellular)
   Genes: Oweho_0219 or Oweho_1765 or Oweho_1766 or Oweho_1797 or Oweho_2969
   KEGG R01196

16. ATP:pyruvate 2-O-phosphotransferase, EC 2.7.1.40
   pyruvate + ATP <-> H(+) + ADP + phosphoenolpyruvate  (intracellular)
   Genes: Oweho_2354 or Oweho_1057 or MetaCyc_GHWV_2353_MONOMER
   KEGG R00200

17. ITP:oxaloacetate carboxy-lyase (adding ITP; phosphoenolpyruvate-forming), EC 4.1.1.32, 4.1.1.49
   H(+) + CO(2) + phosphoenolpyruvate + IDP <-> ITP(3-) + oxaloacetate  (intracellular)
   Genes: Oweho_3163
   KEGG R00726

18. (S)-Lactate:NAD+ oxidoreductase, EC 1.1.1.27
   H(+) + NADH(2-) + pyruvate <-> (S)-lactate + NAD(+)  (intracellular)
   Genes: MetaCyc_GHWV_241_MONOMER
   KEGG R00703

19. Acetaldehyde:NAD+ oxidoreductase, EC 1.17.1.4, 1.2.1.18, 1.2.1.19, 1.2.1.21, 1.2.1.22, 1.2.1.24, 1.2.1.28, 1.2.1.3, 1.2.1.31, 1.2.1.32, 1.2.1.36, 1.2.1.39, 1.2.1.41, 1.2.1.46, 1.2.1.47, 1.2.1.48, 1.2.1.5, 1.2.1.69, 1.2.1.8, 1.5.1.12
   H2O + acetaldehyde + NAD(+) <-> 2 H(+) + NADH(2-) + acetate  (intracellular)
   Genes: MetaCyc_GHWV_1244_MONOMER or MetaCyc_GHWV_1613_MONOMER or MetaCyc_GHWV_2056_MONOMER or MetaCyc_GHWV_2330_MONOMER or MetaCyc_GHWV_2531_MONOMER or MetaCyc_GHWV_2602_MONOMER
   KEGG R00710

20. Acetate:CoA ligase (AMP-forming), EC 6.2.1.1
   diphosphate(3-) + AMP + acetyl-CoA(4-) <-> CoA + acetate + ATP  (intracellular)
   Genes: Oweho_1612 or MetaCyc_GHWV_1611_MONOMER
   KEGG R00235

21. Acetate:CoA ligase (ADP-forming), EC 6.2.1.13
   CoA + acetate + ATP <-> acetyl-CoA(4-) + ADP + phosphate  (intracellular)
   Genes: Oweho_1612
   KEGG R00229

22. ethanol:NAD+ oxidoreductase, EC 1.1.1.1, 1.1.1.6, 1.1.1.71, 1.1.1.78
   H(+) + NADH(2-) + acetaldehyde <-> ethanol + NAD(+)  (intracellular)
   KEGG R00754

23. ATP:D-fructose-6-phosphate 1-phosphotransferase, EC 2.7.1.11
   H(+) + D-fructofuranose 1,6-bisphosphate(4-) + ADP <-> ATP + beta-D-fructofuranose 6-phosphate(2-)  (intracellular)
   Genes: Oweho_1329 or Oweho_1688 or MetaCyc_GHWV_1329_MONOMER
   KEGG R00756, R04779

24. D-Fructose-1,6-bisphosphate 1-phosphohydrolase, EC 3.1.3.11
   H2O + D-fructofuranose 1,6-bisphosphate(4-) <-> beta-D-fructofuranose 6-phosphate(2-) + phosphate  (intracellular)
   Genes: Oweho_1688 or Oweho_1329 or MetaCyc_GHWV_201_MONOMER or MetaCyc_GHWV_1687_MONOMER
   KEGG R00762, R04780

25. alpha-D-Glucose 6-phosphate ketol-isomerase, EC 5.3.1.9
   beta-D-fructofuranose 6-phosphate(2-) <-> alpha-D-glucose 6-phosphate(2-)  (intracellular)
   Genes: Oweho_2560 or Oweho_2758 or MetaCyc_GHWV_2757_MONOMER
   KEGG R02740

26. alpha-D-Glucose 6-phosphate ketol-isomerase, EC 5.1.3.15, 5.3.1.9
   alpha-D-glucose 6-phosphate(2-) <-> beta-D-glucose 6-phosphate(2-)  (intracellular)
   Genes: Oweho_2560 or Oweho_2758
   KEGG R02739

27. D-glucose-6-phosphate aldose-ketose-isomerase, EC 5.3.1.9
   beta-D-fructofuranose 6-phosphate(2-) <-> beta-D-glucose 6-phosphate(2-)  (intracellular)
   Genes: Oweho_2560 or Oweho_2758 or MetaCyc_GHWV_2757_MONOMER
   KEGG R00771, R03321

28. ADP:D-fructose-6-phosphate 1-phosphotransferase, EC 2.7.1.146
   H(+) + AMP + D-fructofuranose 1,6-bisphosphate(4-) <-> ADP + beta-D-fructofuranose 6-phosphate(2-)  (intracellular)
   Genes: Oweho_1329 or Oweho_1688
   KEGG R05805, R09084

29. D-glucose 1-epimerase, EC 5.1.3.3
   beta-D-glucose <-> alpha-D-glucose  (intracellular)
   KEGG R01602

Genes: Oweho_1514, MetaCyc_GHWV_1514_MONOMER, Oweho_1766, Oweho_2969, Oweho_0219, Oweho_1765, Oweho_1797, MetaCyc_GHWV_955_MONOMER, MetaCyc_GHWV_1124_MONOMER, MetaCyc_GHWV_1765_MONOMER, MetaCyc_GHWV_2055_MONOMER, MetaCyc_GHWV_2227_MONOMER, MetaCyc_GHWV_2922_MONOMER, MetaCyc_GHWV_2968_MONOMER, Oweho_2354, Oweho_1057, MetaCyc_GHWV_2353_MONOMER, Oweho_3088, MetaCyc_GHWV_3087_MONOMER, Oweho_3123, MetaCyc_GHWV_3122_MONOMER, Oweho_1015, Oweho_1330, Oweho_3507, MetaCyc_GHWV_1015_MONOMER, Oweho_3349, MetaCyc_GHWV_3348_MONOMER, Oweho_1329, Oweho_1688, MetaCyc_GHWV_1329_MONOMER, MetaCyc_GHWV_201_MONOMER, MetaCyc_GHWV_1687_MONOMER, Oweho_2560, Oweho_2758, MetaCyc_GHWV_2757_MONOMER, Oweho_0996, Oweho_1961, Oweho_1963, Oweho_2023, Oweho_2024, Oweho_1124, Oweho_2228, Oweho_2346, MetaCyc_GHWV_2345_MONOMER, Oweho_3163, MetaCyc_GHWV_3162_MONOMER, Oweho_1612, MetaCyc_GHWV_1611_MONOMER, MetaCyc_GHWV_1244_MONOMER, MetaCyc_GHWV_1613_MONOMER, MetaCyc_GHWV_2056_MONOMER, MetaCyc_GHWV_2330_MONOMER, MetaCyc_GHWV_2531_MONOMER, MetaCyc_GHWV_2602_MONOMER, MetaCyc_GHWV_241_MONOMER